Ubiquinone and other terpenoid-quinone biosynthesis in Streptococcus pneumoniae 2061617
Subsystem of AGORA2 Streptococcus pneumoniae 2061617, a genome-scale metabolic model of Streptococcus pneumoniae 2061617, version 2.01. It holds 21 reactions and 1 gene.

1. oxidoreductase (2OMMBOX), EC 1.14.13.-
   2-Octaprenyl-3-methyl-6-methoxy-1,4-benzoquinone + Nicotinamide adenine dinucleotide phosphate - reduced + O2 → Water + Nicotinamide adenine dinucleotide phosphate + 2-Octaprenyl-3-methyl-5-hydroxy-6-methoxy-1,4-benzoquinone  (cytosol)

2. 3-demethylubiquinone-9 3-o-methyltransferase (DMQMT2), EC 2.1.1.64
   S-Adenosyl-L-methionine + 2-Octaprenyl-3-methyl-5-hydroxy-6-methoxy-1,4-benzoquinone ⇌ S-Adenosyl-L-homocysteine + Ubiquinone-8  (cytosol)

3. S-adenosylmethione:2-demthylmenaquinone methyltransferase (menaquinone 7), reversed (AMMQT7rev), EC 2.1.1.163
   S-Adenosyl-L-homocysteine + proton + Menaquinone 7 → 2-Demethylmenaquinone 7 + S-Adenosyl-L-methionine  (cytosol)

4. 1,4-dihydroxy-2-naphthoate polyprenyltransferase (DHNAOT7), EC 2.5.1.74
   2-Demethylmenaquinone 7 + Carbon dioxide + Nicotinamide adenine dinucleotide - reduced + Diphosphate → 1,4-Dihydroxy-2-naphthoate + all-trans-Heptaprenyl diphosphate + Nicotinamide adenine dinucleotide  (cytosol)

5. 1,4-dihydroxy-2-naphthoate octaprenyltransferase (DHNAOT4), EC 2.5.1.74
   1,4-Dihydroxy-2-naphthoate + proton + all-trans-Octaprenyl diphosphate → 2-Demethylmenaquinol 8 + Carbon dioxide + Diphosphate  (cytosol)

6. S-adenosylmethione:2-demthylmenaquinone methyltransferase (menaquinone 8) (AMMQT8r)
   2-Demethylmenaquinone 8 + S-Adenosyl-L-methionine ⇌ S-Adenosyl-L-homocysteine + proton + Menaquinone 8  (cytosol)
   Genes: 914130.3.1493.peg

7. 3-Dimethylubiquinonol 3-methyltransferase (DMQMT), EC 2.1.1.64
   2-Octaprenyl-3-methyl-5-hydroxy-6-methoxy-1,4-benzoquinol + S-Adenosyl-L-methionine → S-Adenosyl-L-homocysteine + proton + Ubiquinol-8  (cytosol)

8. 2-octaprenyl-6-hydroxyphenol methylase (OHPHM), EC 2.1.1.222, 2.1.1.64
   2-Octaprenyl-6-hydroxyphenol + S-Adenosyl-L-methionine → 2-Octaprenyl-6-methoxyphenol + S-Adenosyl-L-homocysteine + proton  (cytosol)

9. 2-octaprenyl-6-methoxyphenol hydroxylase (2OMPHH), EC 1.14.13.-
   2-Octaprenyl-6-methoxyphenol + O2 → 2-Octaprenyl-6-methoxy-1,4-benzoquinone + Water  (cytosol)

10. 2-octaprenyl-6-methoxyphenol hydroxylase (anaerobic) (OMPHHX3), EC 1.14.13.-
   2-Octaprenyl-6-methoxyphenol + 2 ATP + 3 Water + Nicotinamide adenine dinucleotide → 2-Octaprenyl-6-methoxy-1,4-benzoquinol + 2 ADP + 3 proton + Nicotinamide adenine dinucleotide - reduced + 2 hydrogenphosphate  (cytosol)

11. 2-Octaprenyl-6-methoxy-benzoquinol methylase (OMBZLM), EC 2.1.1.201
   2-Octaprenyl-6-methoxy-1,4-benzoquinol + S-Adenosyl-L-methionine → 2-Octaprenyl-3-methyl-6-methoxy- 1,4-benzoquinol + S-Adenosyl-L-homocysteine + proton  (cytosol)

12. 2-Octaprenyl-3-methyl-6-methoxy-1,4-benzoquinol hydroxylase (anaerobic) (OMMBLHX3), EC 1.14.13.-
   2-Octaprenyl-3-methyl-6-methoxy- 1,4-benzoquinol + 2 ATP + 3 Water + Nicotinamide adenine dinucleotide → 2-Octaprenyl-3-methyl-5-hydroxy-6-methoxy-1,4-benzoquinol + 2 ADP + 3 proton + Nicotinamide adenine dinucleotide - reduced + 2 hydrogenphosphate  (cytosol)

13. Chorismate pyruvate lyase (CHRPL), EC 4.1.3.40
   chorismate → 4-hydroxybenzoate + Pyruvate  (cytosol)

14. Hydroxybenzoate octaprenyltransferase (HBZOPT), EC 2.5.1.39
   4-hydroxybenzoate + all-trans-Octaprenyl diphosphate → 3-Octaprenyl-4-hydroxybenzoate + Diphosphate  (cytosol)

15. Octaprenyl-hydroxybenzoate decarboxylase (OPHBDC), EC 4.1.1.-
   3-Octaprenyl-4-hydroxybenzoate + proton → 2-Octaprenylphenol + Carbon dioxide  (cytosol)

16. 2-Octaprenylphenol hydroxylase (anaerobic) (OPHHX3)
   2-Octaprenylphenol + 2 ATP + 3 Water + Nicotinamide adenine dinucleotide → 2-Octaprenyl-6-hydroxyphenol + 2 ADP + 3 proton + Nicotinamide adenine dinucleotide - reduced + 2 hydrogenphosphate  (cytosol)

17. 2 succinyl 6 hydroxy 2 4 cyclohexadiene 1 carboxylate synthase (2S6HCC), EC 4.2.99.20, 2.2.1.9
   2-Oxoglutarate + proton + Isochorismate ⇌ 2-Succinyl-6-hydroxy-2,4-cyclohexadiene-1-carboxylate + Carbon dioxide + Pyruvate  (cytosol)

18. O-succinylbenzoate-CoA synthase (SUCBZS), EC 4.2.1.-
   2-Succinyl-6-hydroxy-2,4-cyclohexadiene-1-carboxylate → Water + o-Succinylbenzoate  (cytosol)

19. o-succinylbenzoate-CoA ligase (SUCBZL), EC 6.2.1.26
   ATP + Coenzyme A + o-Succinylbenzoate → AMP + Diphosphate + O-Succinylbenzoyl-CoA  (cytosol)

20. naphthoate synthase (NPHS), EC 4.1.3.36
   O-Succinylbenzoyl-CoA → Coenzyme A + 1,4-Dihydroxy-2-naphthoate  (cytosol)

21. isochorismate synthase (ICHORS), EC 5.4.99.6
   chorismate ⇌ Isochorismate  (cytosol)